Pathway: RNA polymerase - Streptomyces sp. SM17
KEGG pathway stsm03020
Organism: Streptomyces sp. SM17 (Prokaryotes > Bacteria > Actinomycetota > Streptomyces)
Derived from the reference map by orthology, which does not show that the pathway is active here.
Only part of this genome's gene assignments is listed here.
Class: Genetic Information Processing > Transcription

Genes
- rpoB (B9S66_11325): DNA-directed RNA polymerase subunit beta [K03043; EC 2.7.7.6]
